Glycolysis/gluconeogenesis in Escherichia coli KTE179
Subsystem of AGORA2 Escherichia coli KTE179, a genome-scale metabolic model of Escherichia coli KTE179, version 2.01. It holds 38 reactions and 74 genes.

reaction | equation | compartment | EC | gene rule | PMID
6PHBG: 6-phospho-beta-glucosidase | H2O + Salicin 6-phosphate → 2-(Hydroxymethyl)phenol + D-Glucose 6-phosphate | cytosol | 3.2.1.86 | WP_001350137.1 or WKW_RS04630 or WP_000078750.1 or WP_000012592.1 or WP_000643257.1 or WKW_RS08960 or WKW_RS16420 or WP_000110376.1 | -
G6PI: alpha-D-Glucose 6-phosphate ketol-isomerase | D-Glucose 6-phosphate ⇌ beta-D-glucose 6-phosphate | cytosol | 5.3.1.9 | WP_000789981.1 or WKW_RS03045 | -
G6PI3: beta-D-Glucose 6-phosphate ketol-isomerase | beta-D-glucose 6-phosphate ⇌ D-Fructose 6-phosphate | cytosol | 5.3.1.9 | WP_000789981.1 or WKW_RS03045 | -
PFK: Phosphofructokinase | ATP + D-Fructose 6-phosphate → ADP + D-Fructose 1,6-bisphosphate + H+ | cytosol | 2.7.1.11 | 1169403.3.1760_23.peg or 1169403.3.4258_22.peg | -
FBA: Fructose-Bisphosphate Aldolase | D-Fructose 1,6-bisphosphate ⇌ Dihydroxyacetone phosphate + Glyceraldehyde 3-phosphate | cytosol | 4.1.2.13 | 1169403.3.2238_4.peg or 1169403.3.3170_5.peg or 1169403.3.3788_5.peg | -
TPI: Triose-Phosphate Isomerase | Dihydroxyacetone phosphate ⇌ Glyceraldehyde 3-phosphate | cytosol | 5.3.1.1 | 1169403.3.4261_45.peg | -
GAPD: Glyceraldehyde-3-Phosphate Dehydrogenase | Glyceraldehyde 3-phosphate + NAD+ + phosphate ⇌ 3-Phospho-D-glyceroyl phosphate + H+ + NADH | cytosol | 1.2.1.12, 1.2.1.59 | - | -
ACYP: Acylphosphatase | 3-Phospho-D-glyceroyl phosphate + H2O → 3-Phospho-D-glycerate + H+ + phosphate | cytosol | 3.6.1.7 | WKW_RS18995 | -
PGK: Phosphoglycerate Kinase | 3-Phospho-D-glycerate + ATP ⇌ 3-Phospho-D-glyceroyl phosphate + ADP | cytosol | 2.7.2.3 | 1169403.3.3171_30.peg | -
DPGM: Diphosphoglyceromutase | 3-Phospho-D-glyceroyl phosphate ⇌ 2,3-bisphosphonato-D-glycerate(5-) + H+ | cytosol | 5.4.2.4 | WKW_RS13810 | -
PGM: Phosphoglycerate Mutase | D-Glycerate 2-phosphate ⇌ 3-Phospho-D-glycerate | cytosol | 5.4.2.1, 5.4.2.11, 5.4.2.12 | 1169403.3.4860_33.peg or 1169403.3.772_33.peg | -
FBP: Fructose-Bisphosphatase | D-Fructose 1,6-bisphosphate + H2O → D-Fructose 6-phosphate + phosphate | cytosol | 3.1.3.11 | 1169403.3.3180_10.peg or 1169403.3.4267_10.peg or 1169403.3.4621_8.peg | -
PGI: Glucose-6-Phosphate Isomerase | D-Glucose 6-phosphate ⇌ D-Fructose 6-phosphate | cytosol | 5.3.1.9 | 1169403.3.4374_27.peg | -
PGMT2: phosphoglucomutase | beta D-Glucose 1-phosphate ⇌ beta-D-glucose 6-phosphate | cytosol | 5.4.2.2 | (WKW_RS17245 or WP_000775761.1) or (WKW_RS17245 or WP_000775761.1) | -
PGMT: Phosphoglucomutase | D-Glucose 1-phosphate ⇌ D-Glucose 6-phosphate | cytosol | 5.4.2.2, 5.4.2.5, 5.4.2.8 | (WKW_RS20495 or WP_001295873.1) or (WP_000775761.1 or WKW_RS17245) | -
6PHBG2: Salicin 6 phosphate glucohydrolase | H2O + Salicin 6-phosphate → 2-(Hydroxymethyl)phenol + beta-D-glucose 6-phosphate | cytosol | 3.2.1.86 | WKW_RS09935 or (WP_001350137.1 or WKW_RS04630 or WP_000078750.1 or WP_000012592.1 or WKW_RS08960 or WP_000643257.1 or WKW_RS16420 or WP_000110376.1) or (WKW_RS16420 or WP_000110376.1 or WKW_RS04630 or WP_001350137.1 or WP_000078750.1 or WP_000012592.1 or WP_000643257.1 or WKW_RS08960) | -
AB6PGH: Arbutin 6-phosphate glucohydrolase | Arbutin 6-phosphate + H2O → D-Glucose 6-phosphate + Hydroquinone | cytosol | 3.2.1.86 | WKW_RS16420 or WP_000110376.1 or WP_000012592.1 or WP_000643257.1 or WKW_RS08960 or WKW_RS04630 or WP_001350137.1 or WP_000078750.1 | -
AB6PGH2: Arbutin 6-phosphate glucohydrolase | Arbutin 6-phosphate + H2O → beta-D-glucose 6-phosphate + Hydroquinone | cytosol | 3.2.1.86 | WKW_RS09935 or (WP_000110376.1 or WKW_RS16420 or WP_001350137.1 or WKW_RS04630 or WP_000078750.1 or WKW_RS08960 or WP_000643257.1 or WP_000012592.1) or (WP_000110376.1 or WKW_RS16420 or WKW_RS08960 or WP_000643257.1 or WP_000012592.1 or WP_000078750.1 or WP_001350137.1 or WKW_RS04630) | -
AHPPM: alpha-D-Hexose 1-phosphate 1,6-phosphomutase | alpha-D-Hexose 1-phosphate ⇌ alpha-D-Hexose 6-phosphate | cytosol | - | WP_000775761.1 or WKW_RS17245 | -
ALCD2x: alcohol dehydrogenase (ethanol) | Ethanol + NAD+ ⇌ Acetaldehyde + H+ + NADH | cytosol | 1.1.1.1, 1.1.1.71 | (WKW_RS05270 or WKW_RS22345 or WP_000645197.1 or WP_001468551.1 or WKW_RS01715 or WP_000135343.1 or WKW_RS16635 or WKW_RS20555 or WKW_RS03815 or WP_001058819.1 or WP_000234743.1 or WKW_RS17750) or (WP_000234743.1 or WKW_RS17750 or WP_001058819.1 or WKW_RS03815 or WP_000135343.1 or WKW_RS20555 or WKW_RS16635 or WKW_RS01715 or WP_001468551.1 or WP_000645197.1 or WKW_RS22345 or WKW_RS05270) | -
ALDD2x: Aldehyde Dehydrogenase (Acetaldehyde, NAD) | Acetaldehyde + H2O + NAD+ → Acetate + 2 H+ + NADH | cytosol | 1.2.1.3, 1.2.1.5 | WP_000153502.1 or WP_000115979.1 or WP_001075686.1 or WP_000997839.1 or WP_001350830.1 | -
ACS: Acetyl Coenzyme A Synthetase | Acetate + ATP + CoA → Acetyl-CoA + AMP + Diphosphate | cytosol | 6.2.1.1 | WP_000078225.1 or WKW_RS02750 | -
PDHbr: pyruvate dehydrogenase (dihydrolipoamide) reversible | S-Acetyldihydrolipoamide + CoA ⇌ Acetyl-CoA + dihydrolipoamide | cytosol | 2.3.1.12 | WKW_RS23400 | -
PDHc: pyruvate dehydrogenase (dihydrolipoamide dehydrogenase) | dihydrolipoamide + NAD+ → H+ + lipoamide + NADH | cytosol | 1.8.1.4 | WKW_RS23395 or WKW_RS02865 or WKW_RS23395 or WKW_RS22485 | -
ALDD8x: aldehyde dehydrogenase D glyceraldehyde NAD | D-Glyceraldehyde + H2O + NAD+ → D-glycerate + 2 H+ + NADH | cytosol | - | WP_000115979.1 or WP_000153502.1 or WP_001350830.1 or WP_001075686.1 or WP_000997839.1 | -
BGLA1: 6-phospho-beta-glucosidase | 6-Phospho-beta-D-glucosyl-(1,4)-D-glucose + H2O → D-Glucose 6-phosphate + D-glucose | cytosol | 3.2.1.86 | (WP_000012592.1 or WP_000643257.1 or WKW_RS08960 or WP_000078750.1 or WKW_RS04630 or WP_001350137.1 or WKW_RS16420 or WP_000110376.1) or (WP_001350137.1 or WKW_RS04630 or WP_000078750.1 or WP_000012592.1 or WKW_RS08960 or WP_000643257.1 or WKW_RS16420 or WP_000110376.1) | -
GALM1r: aldose 1-epimerase (glucose), reversible | beta D-glucose ⇌ D-glucose | cytosol | 5.1.3.3 | (WKW_RS03800 or WKW_RS20225) or WKW_RS20210 | -
HEX1: Hexokinase (D-Glucose:ATP) | ATP + D-glucose → ADP + D-Glucose 6-phosphate + H+ | cytosol | 2.7.1.1, 2.7.1.2 | WP_000170355.1 or WKW_RS11750 | -
ENO: Enolase | D-Glycerate 2-phosphate ⇌ H2O + Phosphoenolpyruvate | cytosol | 4.2.1.11 | 1169403.3.3010_3.peg | -
PYK: Pyruvate Kinase | ADP + H+ + Phosphoenolpyruvate → ATP + Pyruvate | cytosol | 2.7.1.40 | 1169403.3.1711_36.peg or 1169403.3.1894_36.peg | -
LDH_L: L-Lactate Dehydrogenase | L-lactate + NAD+ ⇌ H+ + NADH + Pyruvate | cytosol | 1.1.1.27 | WKW_RS05200 or WKW_RS05200 | -
PPS: phosphoenolpyruvate synthase | ATP + H2O + Pyruvate → AMP + 2 H+ + Phosphoenolpyruvate + phosphate | cytosol | 2.7.9.2 | WKW_RS15725 or WP_000069409.1 | -
FRUK: fructose-1-phosphate kinase | ATP + D-Fructose 1-phosphate → ADP + D-Fructose 1,6-bisphosphate + H+ | cytosol | 2.7.1.56 | (unknown gene and (WKW_RS13030 or WP_000091263.1)) or (WP_000053414.1 or WKW_RS20220) | -
G1PPi: Glucose-1-phosphatase, irreversible | D-Glucose 1-phosphate + H2O → D-glucose + phosphate | cytosol | - | WKW_RS18860 | -
GLGC: glucose-1-phosphate adenylyltransferase | ATP + D-Glucose 1-phosphate + H+ → ADP alpha-D-glucoside(2-) + Diphosphate | cytosol | 2.7.7.27 | unknown gene and (WP_000253971.1 or WKW_RS06175) | -
HEXb: ATPD-glucose 6-phosphotransferase | ATP + beta D-glucose → ADP + beta-D-glucose 6-phosphate + H+ | cytosol | 2.7.1.1 | WP_000170355.1 or WKW_RS11750 | -
PEHL: 3-Phospho-D-erythronate hydro-lyase | 3-Phospho-D-erythronate ⇌ H2O + Phosphoenol-4-deoxy-3-tetrulosonate | cytosol | - | WP_001255587.1 or WKW_RS12560 | -
PFK_2: Phosphofructokinase | ATP + D-Tagatose 6-phosphate → ADP + H+ + D-Tagatose 1,6-biphosphate | cytosol | 2.7.1.11 | (unknown gene and (WP_000091263.1 or WKW_RS13030)) or WKW_RS03630 or (WKW_RS20220 or WP_000053414.1) | -

Genes: WP_001350137.1, WKW_RS04630, WP_000078750.1, WP_000012592.1, WP_000643257.1, WKW_RS08960, WKW_RS16420, WP_000110376.1, WKW_RS09935, WP_000078225.1, WKW_RS02750, WKW_RS18995, WP_000775761.1, WKW_RS17245, WKW_RS05270, WKW_RS22345, WP_000645197.1, WP_001468551.1, WKW_RS01715, WP_000135343.1, WKW_RS16635, WKW_RS20555, WKW_RS03815, WP_001058819.1, WP_000234743.1, WKW_RS17750, WP_000153502.1, WP_000115979.1, WP_001075686.1, WP_000997839.1, WP_001350830.1, WKW_RS13810, 1169403.3.3010_3.peg, 1169403.3.2238_4.peg, 1169403.3.3170_5.peg, 1169403.3.3788_5.peg, 1169403.3.3180_10.peg, 1169403.3.4267_10.peg, 1169403.3.4621_8.peg, WKW_RS13030, WP_000091263.1, WP_000053414.1, WKW_RS20220, WKW_RS18860, WP_000789981.1, WKW_RS03045, WKW_RS03800, WKW_RS20225, WKW_RS20210, WP_000253971.1, WKW_RS06175, WP_000170355.1, WKW_RS11750, WKW_RS05200, WKW_RS23400, WKW_RS23395, WKW_RS02865, WKW_RS22485, WP_001255587.1, WKW_RS12560, 1169403.3.1760_23.peg, 1169403.3.4258_22.peg, WKW_RS03630, 1169403.3.4374_27.peg, 1169403.3.3171_30.peg, 1169403.3.4860_33.peg, 1169403.3.772_33.peg, WKW_RS20495, WP_001295873.1, WKW_RS15725, WP_000069409.1, 1169403.3.1711_36.peg, 1169403.3.1894_36.peg, 1169403.3.4261_45.peg